One subsystem of Generated by homology with MetaCyc database (JunGeng/Microbiota-D3), a genome-scale metabolic model of Enterococcus faecalis V583: 5 reactions and 6 genes.

reaction | equation | compartment | EC | gene rule | PMID
glucosamine 6-phosphate isomerase;glucosamine-6-phosphate deaminase | alpha-D-glucosamine 6-phosphate + H2O <-> ammonium + beta-D-fructofuranose 6-phosphate | system | 3.5.99.6 | NP_814250.1 | -
phosphohexose isomerase;phosphoglucose isomerase;glucose-6-phosphate isomerase;Glucose-6-phosphate isomerase;glucose 6-phosphate isomerase | D-glucose-6-phosphate <-> beta-D-fructofuranose 6-phosphate | system | 5.3.1.9 | NP_815137.1 | -
glucokinase;alpha-D-glucopyranose 6-kinase;ATP:D-glucose 6-phosphotransferase;hexokinase | ATP + D-Glucose -> ADP + D-glucose-6-phosphate + H+ | system | 2.7.1.1, 2.7.1.2 | NP_816414.1 | -
UDP-N-acetylglucosamine pyrophosphorylase;N-acetylglucosamine-1-phosphate uridylyltransferase;N-acetylglucosamine-1-phosphate uridyltransferase;UDP-N-acetylglucosamine diphosphorylase | N-acetyl-alpha-D-glucosamine 1-phosphate + H+ + UTP -> diphosphate + UDP-N-acetyl-alpha-D-glucosamine | system | 2.7.7.23 | NP_813869.1 | -
UDP-N-acetylglucosamine C4-epimerase;UDP-N-acetylgalactosamine 4-epimerase;UDP-N-acetylglucosamine 4-epimerase;UDP-N-acetylglucosamine 4'-epimerase;UDP-N-acetyl-glucosamine 4-epimerase | UDP-N-acetyl-alpha-D-glucosamine <-> UDP-N-acetyl-alpha-D-galactosamine | system | 5.1.3.7 | NP_814400.1 or NP_815827.1 | -

Genes: NP_814250.1, NP_816414.1, NP_814400.1, NP_815827.1, NP_815137.1, NP_813869.1

Subsystem: UDP-N-acetyl-D-galactosamine biosynthesis II